gimme_rna_output (diCenzo-GC/Tn-Core): genome-scale metabolic model of an organism or community that the file does not name
File gimme_rna_output.mat in the GitHub repository diCenzo-GC/Tn-Core.

The model has 646 reactions, 615 metabolites and 786 genes. Metabolites by compartment: cytosol 564, extracellular space 51.
The model file names no subsystems; reactions are grouped by the subsystem or pathway that their identifiers have in BiGG, VMH, KEGG or MetaCyc, so a group may be only a fragment of its pathway.

Subsystems (reactions, genes):
- Reactions with no subsystem: 94, 236
- Exchange and demand reactions: 74, 0
- Transport: 39, 134
- Purine metabolism: 39, 33
- Fatty acid biosynthesis: 30, 32
- Pyrimidine metabolism: 27, 21
- Porphyrin and chlorophyll metabolism: 25, 26
- Aminoacyl-tRNA biosynthesis: 21, 22
- Lipopolysaccharide biosynthesis: 18, 8
- Phenylalanine, tyrosine and tryptophan biosynthesis: 18, 17
- Glycine, serine and threonine metabolism: 18, 31
- Glycolysis / Gluconeogenesis: 14, 19
- Citrate cycle (TCA cycle): 12, 10
- Terpenoid backbone biosynthesis: 12, 6
- Folate biosynthesis: 12, 10
- Alanine, aspartate and glutamate metabolism: 10, 25
- Cysteine and methionine metabolism: 10, 11
- Arginine and proline metabolism: 10, 11
- Pentose phosphate pathway: 10, 19
- Pantothenate and CoA biosynthesis: 10, 9
- Histidine metabolism: 10, 16
- Valine, leucine and isoleucine biosynthesis: 9, 6
- Nicotinate and nicotinamide metabolism: 9, 13
- Riboflavin metabolism: 9, 7
- Ubiquinone and other terpenoid-quinone biosynthesis: 9, 11
- Lysine biosynthesis: 8, 7
- Glyoxylate and dicarboxylate metabolism: 8, 14
- One carbon pool by folate: 8, 12
- Amino sugar and nucleotide sugar metabolism: 5, 5
- Streptomycin biosynthesis: 5, 10
- Vitamin B6 metabolism: 5, 3
- Valine, leucine and isoleucine degradation: 4, 4
- Glutathione metabolism: 4, 9
- Thiamine metabolism: 3, 2
- D-Glutamine and D-glutamate metabolism: 3, 3
- beta-Alanine metabolism: 3, 4
- Peptidoglycan biosynthesis: 3, 3
- Sulfur metabolism: 3, 3
- Glycerophospholipid metabolism: 2, 1
- Glycerolipid metabolism: 2, 9
- Butirosin and neomycin biosynthesis: 2, 1
- Biotin metabolism: 2, 1
- (aminomethyl)phosphonate degradation: 2, 2
- Lipid A-core biosynthesis (E. coli K-12): 2, 0
- Pyruvate metabolism: 1, 1
- pentose phosphate pathway (oxidative branch) I: 1, 1
- Methane metabolism: 1, 3
- superpathway of chorismate metabolism: 1, 1
- Propanoate metabolism: 1, 3
- superpathway of (Kdo)2-lipid A biosynthesis: 1, 2
- superpathway of phospholipid biosynthesis I (bacteria): 1, 2
- Carbon fixation in photosynthetic organisms: 1, 5
- ATP biosynthesis: 1, 10
- Nitrogen metabolism: 1, 2
- L-lysine biosynthesis I: 1, 5
- superpathway of histidine, purine, and pyrimidine biosynthesis: 1, 1
- Benzoate degradation: 1, 1
- Galactose metabolism: 1, 10
- Pentose and glucuronate interconversions: 1, 2
- Phenylalanine metabolism: 1, 4
- Fatty Acid Degradation: 1, 6
- Carbon fixation pathways in prokaryotes: 1, 4
- D-Alanine metabolism: 1, 1
- superpathway of fatty acid biosynthesis II (plant): 1, 2
- Starch and sucrose metabolism: 1, 0
- Inositol phosphate metabolism: 1, 0
- succinoglycan biosynthesis: 1, 1

Biomass reaction Bulk soil biomass reaction: 0.0001 CoA + 0.0001 NADH + 0.0001 NAD + 0.0001 NADP + 0.0001 NADPH + 0.0001 Pyridoxal phosphate + 0.0001 Mg + 0.0001 fe3 + 0.0001 Fe2+ + 0.0001 K+ + 0.0001 Zn2+ + 0.0215424 Peptidoglycan polymer (n subunits) + 0.0001 Ubiquinone-8 + 0.0001 GSH + 5.2742e-05 Spermidine + 0.0001 Mn2+ + 0.0001 Tetrahydrofolate + 0.0001 FAD + 0.0001 FADH2 + 0.0001 TPP + 0.0156535 Phosphatidylglycerol dioctadec-11-enoyl + 0.0001 5-10-Methylenetetrahydrofolate + 0.000263561 Putrescine + 0.0001 PAN + 0.0299394 Glycogen + 0.0001 Calomide + 0.0001 Co2+ + 0.0001 Folate + 0.00401373 1,2-Diacyl-sn-glycerol dioctadec-11-enoyl + 0.0001 Riboflavin + 0.052821 phosphatidylethanolamine dioctadec-11-enoyl + 0.0001 Na+ + 0.0001 BIOT + 0.0001 Holo-[carboxylase] + 0.0001 Oxidized glutathione + 0.0001 Ca2+ + 0.00872007 core oligosaccharide lipid A + 0.00330739 cardiolipin tetraoctadec-11-enoyl + 0.118167 Lecithin + 0.00409928 Ornithine lipid + 0.0580792 Poly-beta-hydroxybutyrate + 0.0302411 n subunits low molecular weight succinoglycan + 0.00756029 n subunits high molecular weight succinoglycan + 0.00109966 DNA + 0.00278716 RNA + 0.000551676 Protein => 0.0215424 Peptidoglycan polymer (n-1 subunits) + 0.0299394 glycogen(n-1) + Biomass + 0.0580792 ((R)-3-Hydroxybutanoyl)(n-2) + 0.0302411 n-1 subunits low molecular weight succinoglycan + 0.00756029 n-1 subunits high molecular weight succinoglycan

Biomass reaction Rhizosphere soil biomass reaction: 0.0177509 Peptidoglycan polymer (n subunits) + 5.2742e-05 Spermidine + 0.0128985 Phosphatidylglycerol dioctadec-11-enoyl + 0.000263561 Putrescine + 0.02467 Glycogen + 0.00330731 1,2-Diacyl-sn-glycerol dioctadec-11-enoyl + 0.0435245 phosphatidylethanolamine dioctadec-11-enoyl + 0.00718533 core oligosaccharide lipid A + 0.00272529 cardiolipin tetraoctadec-11-enoyl + 0.0973693 Lecithin + 0.0033778 Ornithine lipid + 1.02219 Poly-beta-hydroxybutyrate + 0.0498374 n subunits low molecular weight succinoglycan + 0.0124594 n subunits high molecular weight succinoglycan + 0.000906123 DNA + 0.00229662 RNA + 0.000454581 Protein + 0.000892701 Nod factor => 0.0177509 Peptidoglycan polymer (n-1 subunits) + 0.02467 glycogen(n-1) + Biomass + 1.02219 ((R)-3-Hydroxybutanoyl)(n-2) + 0.0498374 n-1 subunits low molecular weight succinoglycan + 0.0124594 n-1 subunits high molecular weight succinoglycan